One subsystem of model_An gapfilled from CarveMe reactions (pramotec/GSMN_chlamy), a genome-scale metabolic model of an organism or community that the file does not name: 12 reactions.
The model file names no subsystems; reactions are grouped by the subsystem or pathway that their identifiers have in BiGG, VMH, KEGG or MetaCyc, so a group may be only a fragment of its pathway.

1. spectral decomposition of design growth
   photon (380 to 750 nm, visible spectrum) [extra-organism] → 0.22079 photon (608 to 666 nm, orange/red) [chloroplast] + 0.63834 photon (659 to 684 nm, red) [thylakoid Lumen] + 0.73362 photon (662 to 691 nm, red) [thylakoid Lumen]

2. spectral decomposition of 215W cool white fluorescent light bulb
   photon (380 to 750 nm, visible spectrum) [extra-organism] → 9.8692e-05 photon (281 to 306 nm, UVB) [cytosol] + 0.097916 photon (406 to 454 nm, indigo/blue) [thylakoid Lumen] + 0.15074 photon (378 to 482 nm, violet/blue) [thylakoid Lumen] + 0.1078 photon (417 to 472 nm, indigo/blue) [chloroplast] + 0.11138 photon (451 to 526 nm, blue/green) [eyespot] + 0.19466 photon (608 to 666 nm, orange/red) [chloroplast] + 0.030723 photon (659 to 684 nm, red) [thylakoid Lumen] + 0.031358 photon (662 to 691 nm, red) [thylakoid Lumen] Closed in the default model.

3. spectral decomposition of 18W warm white fluorescent light bulb
   photon (380 to 750 nm, visible spectrum) [extra-organism] → 0.022608 photon (281 to 306 nm, UVB) [cytosol] + 0.15296 photon (406 to 454 nm, indigo/blue) [thylakoid Lumen] + 0.23122 photon (378 to 482 nm, violet/blue) [thylakoid Lumen] + 0.15211 photon (417 to 472 nm, indigo/blue) [chloroplast] + 0.11038 photon (451 to 526 nm, blue/green) [eyespot] + 0.15933 photon (608 to 666 nm, orange/red) [chloroplast] + 0.035127 photon (659 to 684 nm, red) [thylakoid Lumen] + 0.037872 photon (662 to 691 nm, red) [thylakoid Lumen] Closed in the default model.

4. spectral decomposition of growth room
   photon (380 to 750 nm, visible spectrum) [extra-organism] → 4.1127e-05 photon (281 to 306 nm, UVB) [cytosol] + 0.075412 photon (406 to 454 nm, indigo/blue) [thylakoid Lumen] + 0.11741 photon (378 to 482 nm, violet/blue) [thylakoid Lumen] + 0.083033 photon (417 to 472 nm, indigo/blue) [chloroplast] + 0.094128 photon (451 to 526 nm, blue/green) [eyespot] + 0.20333 photon (608 to 666 nm, orange/red) [chloroplast] + 0.057003 photon (659 to 684 nm, red) [thylakoid Lumen] + 0.064308 photon (662 to 691 nm, red) [thylakoid Lumen] Closed in the default model.

5. spectral decomposition of high pressure sodium lamp
   photon (380 to 750 nm, visible spectrum) [extra-organism] → 0.015197 photon (406 to 454 nm, indigo/blue) [thylakoid Lumen] + 0.032805 photon (378 to 482 nm, violet/blue) [thylakoid Lumen] + 0.02772 photon (417 to 472 nm, indigo/blue) [chloroplast] + 0.058194 photon (451 to 526 nm, blue/green) [eyespot] + 0.24289 photon (608 to 666 nm, orange/red) [chloroplast] + 0.051457 photon (659 to 684 nm, red) [thylakoid Lumen] + 0.053697 photon (662 to 691 nm, red) [thylakoid Lumen] Closed in the default model.

6. spectral decomposition of 60W incandescent light bulb
   photon (380 to 750 nm, visible spectrum) [extra-organism] → 1.6522e-05 photon (281 to 306 nm, UVB) [cytosol] + 0.0099939 photon (406 to 454 nm, indigo/blue) [thylakoid Lumen] + 0.024602 photon (378 to 482 nm, violet/blue) [thylakoid Lumen] + 0.016276 photon (417 to 472 nm, indigo/blue) [chloroplast] + 0.053691 photon (451 to 526 nm, blue/green) [eyespot] + 0.22991 photon (608 to 666 nm, orange/red) [chloroplast] + 0.12754 photon (659 to 684 nm, red) [thylakoid Lumen] + 0.15292 photon (662 to 691 nm, red) [thylakoid Lumen] Closed in the default model.

7. spectral decomposition of metal halide lamp
   photon (380 to 750 nm, visible spectrum) [extra-organism] → 0.12093 photon (406 to 454 nm, indigo/blue) [thylakoid Lumen] + 0.19165 photon (378 to 482 nm, violet/blue) [thylakoid Lumen] + 0.134 photon (417 to 472 nm, indigo/blue) [chloroplast] + 0.19084 photon (451 to 526 nm, blue/green) [eyespot] + 0.11905 photon (608 to 666 nm, orange/red) [chloroplast] + 0.040193 photon (659 to 684 nm, red) [thylakoid Lumen] + 0.045211 photon (662 to 691 nm, red) [thylakoid Lumen] Closed in the default model.

8. spectral decomposition of red LED (674nm)
   photon (380 to 750 nm, visible spectrum) [extra-organism] → 0.26573 photon (608 to 666 nm, orange/red) [chloroplast] + 0.66015 photon (659 to 684 nm, red) [thylakoid Lumen] + 0.72532 photon (662 to 691 nm, red) [thylakoid Lumen] Closed in the default model.

9. spectral decomposition of red LED array (653nm)
   photon (380 to 750 nm, visible spectrum) [extra-organism] → 0.87029 photon (608 to 666 nm, orange/red) [chloroplast] + 0.27433 photon (659 to 684 nm, red) [thylakoid Lumen] + 0.19549 photon (662 to 691 nm, red) [thylakoid Lumen] Closed in the default model.

10. spectral decomposition of solar light measured from outer space
   photon (380 to 750 nm, visible spectrum) [extra-organism] → 0.0091266 photon (281 to 306 nm, UVB) [cytosol] + 0.10705 photon (406 to 454 nm, indigo/blue) [thylakoid Lumen] + 0.22406 photon (378 to 482 nm, violet/blue) [thylakoid Lumen] + 0.13359 photon (417 to 472 nm, indigo/blue) [chloroplast] + 0.20968 photon (451 to 526 nm, blue/green) [eyespot] + 0.17175 photon (608 to 666 nm, orange/red) [chloroplast] + 0.072898 photon (659 to 684 nm, red) [thylakoid Lumen] + 0.084316 photon (662 to 691 nm, red) [thylakoid Lumen] Closed in the default model.

11. spectral decomposition of solar light measured from Earth's surface
   photon (380 to 750 nm, visible spectrum) [extra-organism] → 4.2698e-05 photon (281 to 306 nm, UVB) [cytosol] + 0.088253 photon (406 to 454 nm, indigo/blue) [thylakoid Lumen] + 0.18739 photon (378 to 482 nm, violet/blue) [thylakoid Lumen] + 0.11496 photon (417 to 472 nm, indigo/blue) [chloroplast] + 0.19581 photon (451 to 526 nm, blue/green) [eyespot] + 0.18566 photon (608 to 666 nm, orange/red) [chloroplast] + 0.083616 photon (659 to 684 nm, red) [thylakoid Lumen] + 0.094405 photon (662 to 691 nm, red) [thylakoid Lumen] Closed in the default model.

12. spectral decomposition of white LED
   photon (380 to 750 nm, visible spectrum) [extra-organism] → 0.0002222 photon (281 to 306 nm, UVB) [cytosol] + 0.0071177 photon (406 to 454 nm, indigo/blue) [thylakoid Lumen] + 0.045916 photon (378 to 482 nm, violet/blue) [thylakoid Lumen] + 0.027352 photon (417 to 472 nm, indigo/blue) [chloroplast] + 0.15185 photon (451 to 526 nm, blue/green) [eyespot] + 0.25681 photon (608 to 666 nm, orange/red) [chloroplast] + 0.070321 photon (659 to 684 nm, red) [thylakoid Lumen] + 0.075315 photon (662 to 691 nm, red) [thylakoid Lumen] Closed in the default model.

Subsystem: Spectral decomposition